Cardiolipin Biosynthesis CL(i-12:0/i-19:0/i-22:0/18:2(9Z,11Z)) (SMP0053611, PW054519)

Organism: Homo sapiens
Category: Disease

Summary
Cardiolipin (CL) is an important component of the inner mitochondrial membrane where it constitutes about 20% of the total lipid composition. It is essential for the optimal function of numerous enzymes that are involved in mitochondrial energy metabolism. (Wikipedia) Cardiolipin biosynthesis occurs mainly in the mitochondria, but there also exists an alternative synthesis route for CDP-diacylglycerol that takes place in the endoplasmic reticulum. This second route may supplement this pathway. All membrane-localized enzymes are coloured dark green in the image. First, dihydroxyacetone phosphate (or glycerone phosphate) from glycolysis is used by the cytosolic enzyme glycerol-3-phosphate dehydrogenase [NAD(+)] to synthesize sn-glycerol 3-phosphate. Second, the mitochondrial outer membrane enzyme glycerol-3-phosphate acyltransferase esterifies an acyl-group to the sn-1 position of sn-glycerol 3-phosphate to form 1-acyl-sn-glycerol 3-phosphate (lysophosphatidic acid or LPA). Third, the enzyme 1-acyl-sn-glycerol-3-phosphate acyltransferase converts LPA into phosphatidic acid (PA or 1,2-diacyl-sn-glycerol 3-phosphate) by esterifying an acyl-group to the sn-2 position of the glycerol backbone. PA is then transferred to the inner mitochondrial membrane to continue cardiolipin synthesis. Fourth, magnesium-dependent phosphatidate cytidylyltransferase catalyzes the conversion of PA into CDP-diacylglycerol. Fifth, CDP-diacylglycerol--glycerol-3-phosphate 3-phosphatidyltransferase synthesizes phosphatidylglycerophosphate (PGP). Sixth, phosphatidylglycerophosphatase and protein-tyrosine phosphatase dephosphorylates PGP to form phosphatidylglycerol (PG). Last, cardiolipin synthase catalyzes the synthesis of cardiolipin by transferring a phosphatidyl group from a second CDP-diacylglycerol to PG. It requires a divalent metal cation cofactor. Newly synthesized cardiolipins undergo remodeling, a process carried out by the enzyme tafazzin. A mutated tafazzin gene disrupts this post-synthetic remodeling and causes Barth syndrome (BTHS), an X-linked human disease (PMID: 16973164). BTHS patients seem to lack acyl specificity and consequently, many potential cardiolipin species can exist (PMID: 16226238).

Reactions and transport
1. NADH + Dihydroxyacetone phosphate + Hydrogen Ion => NAD + Glycerol 3-phosphate; catalysed by Glycerol-3-phosphate dehydrogenase [NAD(+)], cytoplasmic (GPD1)
2. Isododecanoyl-CoA + Glycerol 3-phosphate => Coenzyme A + LPA(i-12:0/0:0); catalysed by Glycerol-3-phosphate acyltransferase 1, mitochondrial (GPAM)
3. LPA(i-12:0/0:0) + Isononadecanoyl-CoA => Coenzyme A + PA(i-12:0/i-19:0); catalysed by 1-acyl-sn-glycerol-3-phosphate acyltransferase epsilon (AGPAT5)
4. Cytidine triphosphate + PA(i-12:0/i-19:0) => CDP-DG(i-12:0/i-19:0) + Pyrophosphate; catalysed by Phosphatidate cytidylyltransferase 2 (CDS2); EC 2.7.7.41
5. CDP-DG(i-12:0/i-19:0) + Glycerol 3-phosphate => Cytidine monophosphate + PGP(i-12:0/i-19:0); catalysed by CDP-diacylglycerol--glycerol-3-phosphate 3-phosphatidyltransferase, mitochondrial (PGS1); EC 2.7.8.5
6. Water + PGP(i-12:0/i-19:0) => PG(i-12:0/i-19:0) + Phosphate; catalysed by Phosphatidylglycerophosphatase and protein-tyrosine phosphatase 1 (PTPMT1)
7. CDP-DG(i-22:0/18:2(9Z,11Z)) + PG(i-12:0/i-19:0) => Cytidine monophosphate + CL(i-12:0/i-19:0/i-22:0/18:2(9Z,11Z)); catalysed by Cardiolipin synthase (CRLS1)

Linked pathways
Glycolysis via Dihydroxyacetone phosphate

Proteins
Phosphatidate cytidylyltransferase 2 (CDS2, O95674); Cardiolipin synthase (CRLS1, Q9UJA2); CDP-diacylglycerol--glycerol-3-phosphate 3-phosphatidyltransferase, mitochondrial (PGS1, Q32NB8); Glycerol-3-phosphate acyltransferase 1, mitochondrial (GPAM, Q9HCL2); Glycerol-3-phosphate dehydrogenase [NAD(+)], cytoplasmic (GPD1, P21695); Phosphatidylglycerophosphatase and protein-tyrosine phosphatase 1 (PTPMT1, Q8WUK0); 1-acyl-sn-glycerol-3-phosphate acyltransferase epsilon (AGPAT5, Q9NUQ2)

Metabolites
CDP-DG(i-12:0/i-19:0); CDP-DG(i-22:0/18:2(9Z,11Z)); CL(i-12:0/i-19:0/i-22:0/18:2(9Z,11Z)); Coenzyme A; Cytidine monophosphate; Cytidine triphosphate; Dihydroxyacetone phosphate; Glycerol 3-phosphate; Hydrogen Ion; Isododecanoyl-CoA; Isononadecanoyl-CoA; LPA(i-12:0/0:0); NAD; NADH; PA(i-12:0/i-19:0); PG(i-12:0/i-19:0); PGP(i-12:0/i-19:0); Phosphate; Pyrophosphate; Water

References
PMID 16678169, PMID 21173190, PMID 22409430, PMID 18238778, PMID 16460752, PMID 24549054, PMID 7772607, PMID 14702039, PMID 17974005